One subsystem of Path2Models BMID000000142088, a genome-scale metabolic model of Chlamydia trachomatis L2b/LST: 4 reactions and 5 genes.
The model assigns no subsystems; reactions are grouped by the KEGG pathway of their KEGG reaction, so a group may be only a fragment of its pathway. Arrows are two-way because the pipeline did not curate directions.

- CO(2) + D-ribulose 5-phosphate(2-) + NADPH <-> 6-phosphonatooxy-D-gluconate + NADP(+) in the intracellular. 6-phospho-D-gluconate:NADP+ 2-oxidoreductase (decarboxylating) (EC 1.1.1.-, 1.1.1.44), encoded by L2BLST_00066 or MetaCyc_GJU4_67_MONOMER. KEGG R01528.
- H(+) + 6-O-phosphono-D-glucono-1,5-lactone + NADPH <-> NADP(+) + beta-D-glucose 6-phosphate(2-) in the intracellular. D-glucose-6-phosphate:NADP+ 1-oxidoreductase (EC 1.1.1.49), encoded by L2BLST_00186 or MetaCyc_GJU4_194_MONOMER. KEGG R00835, R02736.
- H2O + L-cysteinylglycine <-> glycine + L-cysteine zwitterion in the intracellular. L-cysteinylglycine dipeptidase (EC 3.4.11.1, 3.4.11.2, 3.4.11.23, 3.4.13.-, 3.4.13.18, 3.4.13.3), encoded by L2BLST_00047. KEGG R00899.
- H2O + R-S-Cysteinylglycine <-> S-alkyl-L-cysteine + glycine in the intracellular. R04951 (EC 3.4.11.1, 3.4.11.2, 3.4.11.23, 3.4.13.-), encoded by L2BLST_00047. KEGG R04951.

Genes: L2BLST_00066, MetaCyc_GJU4_67_MONOMER, L2BLST_00186, MetaCyc_GJU4_194_MONOMER, L2BLST_00047

Subsystem: Glutathione metabolism